bin.4.permissive (franciscozorrilla/metaGEM): Alternate Carbon Metabolism
Organism: an organism or community that the file does not name
42 reactions and 19 genes.
The model file names no subsystems; reactions are grouped by the subsystem or pathway that their identifiers have in BiGG, VMH, KEGG or MetaCyc, so a group may be only a fragment of its pathway.

reaction | equation | compartment | EC | gene rule | PMID
Arabinose-5-phosphate isomerase | D-Ribulose 5-phosphate <=> D-Arabinose 5-phosphate | cytosol | 5.3.1.13 | - | -
Alcohol dehydrogenase (glycerol) | D-Glyceraldehyde + H+ + NADH <=> Glycerol + NAD+ | cytosol | 1.1.1.72 | NODE_107_length_4827_cov_6_037510 | -
Glycerol dehydrogenase | Glycerol + NAD+ => Dihydroxyacetone + H+ + NADH | cytosol | 1.1.1.6 | - | -
Dihydroxyacetone phosphotransferase | Dihydroxyacetone + Phosphoenolpyruvate => Dihydroxyacetone phosphate + Pyruvate | cytosol | 2.7.1.121 | NODE_93_length_6990_cov_5_267628 | -
Alcohol dehydrogenase (butanol) | NAD+ + Butanol <=> Butanal + H+ + NADH | cytosol | 1.1.1, 1.1.1.- | - | -
N-acetyl-D-mannosamine kinase | N-Acetyl-D-mannosamine + ATP => N-Acetyl-D-mannosamine 6-phosphate + ADP + H+ | cytosol | 2.7.1.60 | NODE_97_length_6252_cov_5_273519 | -
N-acetylmannosamine 6-phosphate epimerase | N-Acetyl-D-mannosamine 6-phosphate <=> N-Acetyl-D-glucosamine 6-phosphate | cytosol | 5.1.3.9 | - | -
L-fucose isomerase | D Arabinose <=> D-Ribulose | cytosol | 5.3.1.3 | NODE_37_length_22461_cov_4_628091 | -
L-arabinose isomerase | L-Arabinose <=> L-Ribulose | cytosol | 5.3.1.4 | NODE_60_length_14827_cov_4_962767 | -
L-ribulokinase (L-ribulose) | ATP + L-Ribulose => ADP + H+ + L-Ribulose 5-phosphate | cytosol | 2.7.1.16 | NODE_27_length_28603_cov_5_451450 | -
L-ribulose-phosphate 4-epimerase | L-Ribulose 5-phosphate <=> D-Xylulose 5-phosphate | cytosol | 5.1.3.4 | - | -
Arginine deiminase | L-Arginine + H2O => L-Citrulline + Ammonium | cytosol | 3.5.3.6 | - | -
3,5-cyclic-nucleotide phosphodiesterase | H2O + Cyclic diguanosine monophosphate => H+ + 5-Phosphoguanylyl(3->5)guanosine | cytosol | - | NODE_122_length_3146_cov_3_536072 or NODE_62_length_14605_cov_4_561924 | -
A-galactosidase (melibiose) | H2O + Melibiose => D-Galactose + D-Glucose | cytosol | 3.2.1.22 | NODE_71_length_12094_cov_5_793588 | -
Galactokinase | ATP + D-Galactose <=> ADP + Alpha-D-Galactose 1-phosphate + H+ | cytosol | 2.7.1.6 | NODE_135_length_1437_cov_4_732272 | -
UDPglucose--hexose-1-phosphate uridylyltransferase | Alpha-D-Galactose 1-phosphate + UDPglucose <=> D-Glucose 1-phosphate + UDPgalactose | cytosol | 2.7.7.12 | - | -
Maltodextrin phosphorylase (maltopentaose) | Maltopentaose + Phosphate <=> D-Glucose 1-phosphate + Maltotetraose | cytosol | 2.4.1.1 | NODE_68_length_12524_cov_4_957815 | -
Maltodextrin phosphorylase (maltohexaose) | Maltohexaose + Phosphate <=> D-Glucose 1-phosphate + Maltopentaose | cytosol | 2.4.1.1 | NODE_68_length_12524_cov_4_957815 | -
Maltodextrin phosphorylase (maltoheptaose) | Maltoheptaose + Phosphate <=> D-Glucose 1-phosphate + Maltohexaose | cytosol | 2.4.1.1 | NODE_68_length_12524_cov_4_957815 | -
Maltodextrin glucosidase (maltohexaose) | H2O + Maltohexaose => D-Glucose + Maltopentaose | cytosol | 3.2.1.20 | NODE_20_length_34796_cov_4_974871 or NODE_71_length_12094_cov_5_793588 | -
Xylose isomerase | D-Glucose <=> D-Fructose | cytosol | 5.3.1.5 | - | -
Hexokinase (D-fructose:ATP) | ATP + D-Fructose => ADP + D-Fructose 6-phosphate + H+ | cytosol | 2.7.1.4 | - | -
Maltodextrin glucosidase (maltopentaose) | H2O + Maltopentaose => D-Glucose + Maltotetraose | cytosol | 3.2.1.74 | NODE_20_length_34796_cov_4_974871 or NODE_71_length_12094_cov_5_793588 | -
Amylomaltase (maltotetraose) | Maltose + Maltotetraose => D-Glucose + Maltopentaose | cytosol | 2.4.1.25 | - | -
Maltodextrin glucosidase (maltotetraose) | H2O + Maltotetraose => D-Glucose + Maltotriose | cytosol | - | NODE_20_length_34796_cov_4_974871 or NODE_71_length_12094_cov_5_793588 | -
Maltodextrin glucosidase (maltotriose) | H2O + Maltotriose => D-Glucose + Maltose | cytosol | 3.2.1.20 | NODE_20_length_34796_cov_4_974871 or NODE_71_length_12094_cov_5_793588 | -
UDPglucose 4-epimerase | UDPglucose <=> UDPgalactose | cytosol | 5.1.3.2 | - | -
Ketoinositol reductase | Myo-Inositol + NADP+ <=> H+ + NADPH + 2-Inosose | cytosol | - | - | -
B-galactosidase | H2O + Lactose => D-Galactose + D-Glucose | cytosol | 3.2.1.23 | NODE_61_length_14801_cov_4_681541 or NODE_90_length_7650_cov_5_221330 | -
Maltodextrin glucosidase (maltoheptaose) | H2O + Maltoheptaose => D-Glucose + Maltohexaose | cytosol | 3.2.1.20 | NODE_20_length_34796_cov_4_974871 or NODE_71_length_12094_cov_5_793588 | -
2-Oxobutanoate formate lyase | 2-Oxobutanoate + CoA => Formate + Propanoyl-CoA | cytosol | 2.3.1.54 | NODE_3_length_77217_cov_5_688785 | -
Phosphate acetyltransferase | Phosphate + Propanoyl-CoA => CoA + Propanoyl phosphate | cytosol | 2.3.1.8 | - | -
Propionate kinase | ADP + Propanoyl phosphate <=> ATP + Propionate (n-C3:0) | cytosol | 2.7.2.15 | NODE_53_length_17288_cov_4_299327 | -
Acetate-CoA ligase (ADP-forming) | ATP + CoA + Propionate (n-C3:0) => ADP + Phosphate + Propanoyl-CoA | cytosol | 6.2.1.13 | - | -
Phosphomannomutase | D-Mannose 1-phosphate <=> D-Mannose 6-phosphate | cytosol | 5.4.2.8 | NODE_83_length_8340_cov_5_352927 | -
Sucrose hydrolyzing enzyme | H2O + Sucrose => D-Fructose + D-Glucose | cytosol | 3.2.1.48 | NODE_20_length_34796_cov_4_974871 | -
L(+)-tartrate dehydratase | L-tartrate => H2O + Oxaloacetate | cytosol | 4.2.1.32 | NODE_15_length_40530_cov_5_333342 | -
Alpha,alpha-trehalase (periplasm) | H2O + Trehalose => 2 D-Glucose | periplasm | 3.2.1.28 | - | -
Xylose isomerase | D-Xylose <=> D-Xylulose | cytosol | 5.3.1.5 | - | -
Xylulokinase | ATP + D-Xylulose => ADP + H+ + D-Xylulose 5-phosphate | cytosol | 2.7.1.17 | NODE_56_length_16878_cov_5_182488 | -
Trehalose-6-phosphate hydrolase | H2O + Alpha,alpha'-Trehalose 6-phosphate => D-Glucose 6-phosphate + D-Glucose | cytosol | 3.2.1.93 | NODE_20_length_34796_cov_4_974871 | -
Alpha,alpha-trehalose-phosphate synthase (UDP-forming) | D-Glucose 6-phosphate + UDPglucose => H+ + Alpha,alpha'-Trehalose 6-phosphate + UDP | cytosol | 2.4.1.15 | - | -